Fructose and Mannose Metabolism in Homo sapiens
Subsystem of Human_S_4_DEF (opencobra/cobratoolbox), a genome-scale metabolic model of Homo sapiens. It holds 16 reactions.

1. Fucokinase, EC 2.7.1.52
   ATP + fuc-L(c) → ADP + fuc1p-L(c) + H+  (cytosol)

2. Fucose-1-phosphate guanylyltransferase, EC 2.7.7.30
   fuc1p-L(c) + GTP + H+ ⇌ GDP-L-fucose + Diphosphate  (cytosol)

3. Hexokinase (D-mannose:ATP), EC 2.7.1.1, 2.7.1.7
   ATP + D-Mannose → ADP + H+ + D-Mannose 6-phosphate  (cytosol)

4. Mannose-6-phosphate isomerase, EC 5.3.1.8
   D-Mannose 6-phosphate ⇌ D-Fructose 6-phosphate  (cytosol)

5. 6 phosphofructo 2 kinase, EC 2.7.1.105
   ATP + D-Fructose 6-phosphate → ADP + D Fructose 2 6 bisphosphate + H+  (cytosol)

6. Fructose 2 6 bisphosphate 2 phosphatase, EC 3.1.3.46
   D Fructose 2 6 bisphosphate + H2O → D-Fructose 6-phosphate + Phosphate  (cytosol)

7. Phosphomannomutase, EC 5.4.2.8
   D-Mannose 1-phosphate ⇌ D-Mannose 6-phosphate  (cytosol)

8. Mannose-1-phosphate guanylyltransferase (GDP), EC 2.7.7.22
   GDP + H+ + D-Mannose 1-phosphate → GDP-D-mannose + Phosphate  (cytosol)

9. GDP-D-mannose dehydratase, EC 4.2.1.47
   GDP-D-mannose → GDP-4-dehydro-6-deoxy-D-mannose + H2O  (cytosol)

10. GDP-L-fucose synthase, EC 1.1.1.271
   GDP-4-dehydro-6-deoxy-D-mannose + H+ + NADPH → GDP-L-fucose + NADP+  (cytosol)

11. D sorbitol reductase, EC 1.1.1.19, 1.1.1.2, 1.1.1.21
   glc-D(c) + H+ + NADPH → NADP+ + sbt-D(c)  (cytosol)

12. D sorbitol dehydrogenase  D fructose producing, EC 1.1.1.14, 1.1.1.15
   NAD+ + sbt-D(c) → D-Fructose + H+ + NADH  (cytosol)

13. Hexokinase (D-fructose:ATP), EC 2.7.1.1, 2.7.1.4
   ATP + D-Fructose → ADP + D-Fructose 6-phosphate + H+  (cytosol)

14. Ketohexokinase, EC 2.7.1.3
   ATP + D-Fructose → ADP + D-Fructose 1-phosphate + H+  (cytosol)

15. D Fructose 1 phosphate D glyceraldehyde 3 phosphate lyase, EC 4.1.2.13
   D-Fructose 1-phosphate ⇌ Dihydroxyacetone phosphate + D-Glyceraldehyde  (cytosol)

16. Triokinase, EC 2.7.1.28
   ATP + D-Glyceraldehyde → ADP + Glyceraldehyde 3-phosphate + H+  (cytosol)